AGORA2 Staphylococcus aureus M1394: Pentose phosphate pathway
Organism: Staphylococcus aureus M1394
20 reactions and 19 genes.

1. Deoxyribokinase (DRBK), EC 2.7.1.15
   ATP + 2-deoxy-D-ribose => 2-deoxy-D-ribose 5-phosphate(2-) + ADP + proton  (cytosol)
   Genes: U93_RS09475

2. 2-Deoxy-D-ribose-5-phosphate acetaldehyde-lyase (DRPAr), EC 4.1.2.4
   2-deoxy-D-ribose 5-phosphate(2-) <=> Acetaldehyde + Glyceraldehyde 3-phosphate  (cytosol)
   Genes: U93_RS08835 or U93_RS05370

3. Transaldolase (TALA), EC 2.2.1.2
   Glyceraldehyde 3-phosphate + Sedoheptulose 7-phosphate <=> D-Erythrose 4-phosphate + D-Fructose 6-phosphate  (cytosol)
   Genes: 1158492.3.2557_41.peg

4. Sedoheptulose 1,7-bisphosphate D-glyceraldehyde-3-phosphate-lyase (FBA3), EC 4.1.2.13
   Sedoheptulose 1,7-bisphosphate <=> Dihydroxyacetone phosphate + D-Erythrose 4-phosphate  (cytosol)
   Genes: U93_RS05310 or U93_RS07675

5. Transketolase (TKT2), EC 2.2.1.1
   D-Erythrose 4-phosphate + D-xylulose 5-phosphate(2-) <=> D-Fructose 6-phosphate + Glyceraldehyde 3-phosphate  (cytosol)
   Genes: 1158492.3.2124_42.peg

6. Transketolase (TKT1), EC 2.2.1.1
   alpha-D-Ribose 5-phosphate + D-xylulose 5-phosphate(2-) <=> Glyceraldehyde 3-phosphate + Sedoheptulose 7-phosphate  (cytosol)
   Genes: 1158492.3.2124_42.peg

7. ATPSedoheptulose 7-phosphate 1-phosphotransferase (PFK_3), EC 2.7.1.11
   ATP + Sedoheptulose 7-phosphate => ADP + proton + Sedoheptulose 1,7-bisphosphate  (cytosol)
   Genes: U93_RS16320

8. 2-Deoxy-D-Ribose 1-Phosphate 1, 5-Phosphomutase Ec:5.4.2.7 (r0570)
   2-Deoxy-D-ribose 1-phosphate <=> 2-deoxy-D-ribose 5-phosphate(2-)  (cytosol)
   Genes: U93_RS08840

9. glucose 6-phosphate dehydrogenase (G6PDH2)
   D-Glucose 6-phosphate + Nicotinamide adenine dinucleotide phosphate => 6-phospho-D-glucono-1,5-lactone + proton + Nicotinamide adenine dinucleotide phosphate - reduced  (cytosol)
   Genes: U93_RS15390

10. 6-Phosphogluconolactonase (PGL), EC 3.1.1.31
   6-phospho-D-glucono-1,5-lactone + Water => 6-Phospho-D-gluconate + proton  (cytosol)
   Genes: 1158492.3.79_32.peg

11. Phosphogluconate Dehydrogenase (GND), EC 1.1.1.351, 1.1.1.44
   6-Phospho-D-gluconate + Nicotinamide adenine dinucleotide phosphate => Carbon dioxide + Nicotinamide adenine dinucleotide phosphate - reduced + D-ribulose 5-phosphate(2-)  (cytosol)
   Genes: 1158492.3.2295_18.peg

12. Ribulose 5-Phosphate 3-Epimerase (RPE), EC 5.1.3.1
   D-ribulose 5-phosphate(2-) <=> D-xylulose 5-phosphate(2-)  (cytosol)
   Genes: U93_RS14000

13. Ribose-5-Phosphate Isomerase (RPI), EC 5.3.1.6
   alpha-D-Ribose 5-phosphate <=> D-ribulose 5-phosphate(2-)  (cytosol)
   Genes: U93_RS06345

14. gluconokinase (GNK), EC 2.7.1.12
   ATP + D-gluconate => 6-Phospho-D-gluconate + ADP + proton  (cytosol)
   Genes: U93_RS07170

15. Phosphopentomutase (PPM), EC 5.4.2.-, 5.4.2.2, 5.4.2.7
   alpha-D-Ribose 1-phosphate <=> alpha-D-Ribose 5-phosphate  (cytosol)
   Genes: U93_RS08840

16. Phosphoribosylpyrophosphate Synthetase (PRPPS), EC 2.7.6.1
   ATP + alpha-D-Ribose 5-phosphate <=> AMP + proton + 5-Phospho-alpha-D-ribose 1-diphosphate  (cytosol)
   Genes: U93_RS10510

17. Ribokinase (RBK), EC 2.7.1.15
   ATP + D-ribose => ADP + proton + alpha-D-Ribose 5-phosphate  (cytosol)
   Genes: U93_RS09475

18. D-Ribulokinase (RBK_D), EC 2.7.1.47
   ATP + D-ribulose => ADP + proton + D-ribulose 5-phosphate(2-)  (cytosol)
   Genes: U93_RS10835

19. L-ribulokinase (L-ribulose) (RBK_L1), EC 2.7.1.16
   ATP + L-Ribulose => ADP + proton + L-Ribulose 5-phosphate  (cytosol)
   Genes: U93_RS10835

20. Xylitol Dehydrogenase (D-Xyulose-Forming) (XYLTD_Dr), EC 1.1.1.9
   Nicotinamide adenine dinucleotide + xylitol <=> proton + Nicotinamide adenine dinucleotide - reduced + D-xylulose  (cytosol)
   Genes: U93_RS09415 or U93_RS09395